Tyrosine, Tryptophan, and Phenylalanine Metabolism in Escherichia coli (genome 562.19823)
Subsystem of BiGGr 562_19823, a genome-scale metabolic model of Escherichia coli (genome 562.19823). It holds 24 reactions and 24 genes.
The model file names no subsystems; reactions are grouped by the subsystem or pathway that their identifiers have in BiGG, VMH, KEGG or MetaCyc, so a group may be only a fragment of its pathway.

1. 3-deoxy-D-arabino-heptulosonate 7-phosphate synthetase (DDPA), EC 2.5.1.54
   D-erythrose 4-phosphate(2-) + H2O + phosphonatoenolpyruvate => 7-phospho-2-dehydro-3-deoxy-D-arabino-heptonate + phosphate  (cytosol)
   Genes: NOBPDFOK_01820 or NOBPDFOK_03821 or NOBPDFOK_02849
   Rhea 14717

2. 3-dehydroquinate synthase (DHQS), EC 4.2.3.4
   7-phospho-2-dehydro-3-deoxy-D-arabino-heptonate => 3-dehydroquinate + phosphate  (cytosol)
   Genes: NOBPDFOK_01040
   Rhea 21968

3. 3-dehydroquinate dehydratase, irreversible (DHQTi), EC 4.2.1.10
   3-dehydroquinate => 3-dehydroshikimate + H2O  (cytosol)
   Genes: NOBPDFOK_02861
   Rhea 21096

4. shikimate dehydrogenase (SHK3Dr), EC 1.1.1.25, 1.1.1.282
   3-dehydroshikimate + hydron + NADPH(4-) <=> NADP(3-) + shikimate  (cytosol)
   Genes: NOBPDFOK_01129 or NOBPDFOK_02862
   Rhea 17737

5. Quinate dehydrogenase (NADP) (QUINDHyi)
   NADP(3-) + (-)-quinic acid => 3-dehydroquinate + 2 hydron + NADPH(4-)  (cytosol)
   Genes: NOBPDFOK_02862
   Rhea 18425

6. indole-3-glycerol-phosphate synthase (IGPS), EC 4.1.1.48
   1-(2-carboxylatophenylamino)-1-deoxy-D-ribulose 5-phosphate(3-) + hydron => (1S,2R)-1-C-(indol-3-yl)glycerol 3-phosphate(2-) + CO2 + H2O  (cytosol)
   Genes: NOBPDFOK_03298
   Rhea 23476

7. tryptophan synthase (indoleglycerol phosphate) (TRPS3), EC 4.1.2.8, 4.2.1.20
   (1S,2R)-1-C-(indol-3-yl)glycerol 3-phosphate(2-) => glyceraldehyde 3-phosphate(2-) + 3H-indole  (cytosol)
   Genes: NOBPDFOK_03300 and NOBPDFOK_03299

8. Tryptophanase (L-tryptophan) (TRPAS2), EC 4.1.99.1
   H2O + L-tryptophan zwitterion <=> 3H-indole + ammonium + pyruvate  (cytosol)
   Genes: NOBPDFOK_00682

9. tryptophan synthase (indole) (TRPS2), EC 4.2.1.122, 4.2.1.20
   3H-indole + L-serine => H2O + L-tryptophan zwitterion  (cytosol)
   Genes: NOBPDFOK_03300 and NOBPDFOK_03299

10. tryptophan synthase (indoleglycerol phosphate) (TRPS1), EC 4.2.1.20
   (1S,2R)-1-C-(indol-3-yl)glycerol 3-phosphate(2-) + L-serine => glyceraldehyde 3-phosphate(2-) + H2O + L-tryptophan zwitterion  (cytosol)
   Genes: NOBPDFOK_03300 and NOBPDFOK_03299

11. prephenate dehydratase (PPNDH), EC 4.2.1.51, 4.2.1.91
   hydron + prephenate(2-) => CO2 + H2O + keto-phenylpyruvate  (cytosol)
   Genes: NOBPDFOK_01822

12. phenylalanine transaminase (PHETA1), EC 2.6.1.1, 2.6.1.5, 2.6.1.57
   2-oxoglutarate(2-) + L-phenylalanine zwitterion <=> L-glutamate(1-) + keto-phenylpyruvate  (cytosol)
   Genes: NOBPDFOK_05038 or NOBPDFOK_03643 or NOBPDFOK_00617
   Rhea 25152

13. tyrosine transaminase (TYRTA), EC 2.6.1.1, 2.6.1.5, 2.6.1.57
   2-oxoglutarate(2-) + L-tyrosine <=> 3-(4-hydroxyphenyl)pyruvate + L-glutamate(1-)  (cytosol)
   Genes: NOBPDFOK_05038 or NOBPDFOK_03643 or NOBPDFOK_00617
   Rhea 15093

14. shikimate kinase (SHKK), EC 2.7.1.71
   ATP(4-) + shikimate => ADP(3-) + hydron + 3-phosphonatoshikimate(3-)  (cytosol)
   Genes: NOBPDFOK_01039 or NOBPDFOK_04160
   Rhea 13121

15. 3-phosphoshikimate 1-carboxyvinyltransferase (PSCVT), EC 2.5.1.19
   phosphonatoenolpyruvate + 3-phosphonatoshikimate(3-) <=> 5-O-(1-carboxylatovinyl)-3-phosphonatoshikimate + phosphate  (cytosol)
   Genes: NOBPDFOK_03664
   Rhea 21256

16. chorismate synthase (CHORS), EC 4.2.3.5
   5-O-(1-carboxylatovinyl)-3-phosphonatoshikimate => chorismate(2-) + phosphate  (cytosol)
   Genes: NOBPDFOK_02132
   Rhea 21020

17. anthranilate synthase (ANS), EC 4.1.3.27
   chorismate(2-) + L-glutamine => anthranilate + L-glutamate(1-) + hydron + pyruvate  (cytosol)
   Genes: NOBPDFOK_03297 and NOBPDFOK_03296
   Rhea 21732

18. anthranilate phosphoribosyltransferase (ANPRT), EC 2.4.2.18
   anthranilate + 5-O-phosphonato-alpha-D-ribofuranosyl diphosphate(5-) => diphosphate(3-) + N-(5-phosphonato-beta-D-ribosyl)anthranilate  (cytosol)
   Genes: NOBPDFOK_03297
   Rhea 11768

19. phosphoribosylanthranilate isomerase (irreversible) (PRAIi), EC 5.3.1.24
   N-(5-phosphonato-beta-D-ribosyl)anthranilate => 1-(2-carboxylatophenylamino)-1-deoxy-D-ribulose 5-phosphate(3-)  (cytosol)
   Genes: NOBPDFOK_03298
   Rhea 21540

20. acetyl-CoA:anthranilate acetyltransferase (ACANTHAT)
   acetyl-CoA(4-) + anthranilate => N-acetylanthranilate + coenzyme A(4-)  (cytosol)
   Genes: NOBPDFOK_03113
   Rhea 28550

21. chorismate mutase (CHORM), EC 5.4.99.5
   chorismate(2-) => prephenate(2-)  (cytosol)
   Genes: NOBPDFOK_01822 or NOBPDFOK_01821

22. prephenate dehydrogenase (PPND), EC 1.3.1.12
   NAD(1-) + prephenate(2-) => 3-(4-hydroxyphenyl)pyruvate + CO2 + NADH(2-)  (cytosol)
   Genes: NOBPDFOK_01821

23. phospho-L-tyrosine phosphatase (periplasmic) (TYRPpp)
   H2O + O(4)-phosphonatotyrosine(2-) => phosphate + L-tyrosine  (periplasm)
   Genes: NOBPDFOK_05036

24. Quinate dehydrogenase (QUINDH), EC 1.1.1.24, 1.1.1.282
   NAD(1-) + (-)-quinic acid => 3-dehydroquinate + 2 hydron + NADH(2-)  (cytosol)
   Genes: NOBPDFOK_02862
   Rhea 22364

Genes: NOBPDFOK_01129, NOBPDFOK_02862, NOBPDFOK_00682, NOBPDFOK_03300, NOBPDFOK_03299, NOBPDFOK_03664, NOBPDFOK_03297, NOBPDFOK_03296, NOBPDFOK_01822, NOBPDFOK_01821, NOBPDFOK_02132, NOBPDFOK_03298, NOBPDFOK_02861, NOBPDFOK_01820, NOBPDFOK_03821, NOBPDFOK_02849, NOBPDFOK_05038, NOBPDFOK_03643, NOBPDFOK_00617, NOBPDFOK_03113, NOBPDFOK_05036, NOBPDFOK_01039, NOBPDFOK_04160, NOBPDFOK_01040